# Cardiolipin Biosynthesis CL(12:0/a-15:0/i-22:0/23:0) (SMP0266768)

Organism: Mus musculus
Category: Metabolite Pathway / Metabolic

## Description
Cardiolipin (CL) is an important component of the inner mitochondrial membrane where it constitutes about 20% of the total lipid composition. It is essential for the optimal function of numerous enzymes that are involved in mitochondrial energy metabolism (Wikipedia). Cardiolipin biosynthesis occurs mainly in the mitochondria, but there also exists an alternative synthesis route for CDP-diacylglycerol that takes place in the endoplasmic reticulum. This second route may supplement this pathway. All membrane-localized enzymes are coloured dark green in the image. First, dihydroxyacetone phosphate (or glycerone phosphate) from glycolysis is used by the cytosolic enzyme glycerol-3-phosphate dehydrogenase [NAD(+)] to synthesize sn-glycerol 3-phosphate. Second, the mitochondrial outer membrane enzyme glycerol-3-phosphate acyltransferase esterifies an acyl-group to the sn-1 position of sn-glycerol 3-phosphate to form 1-acyl-sn-glycerol 3-phosphate (lysophosphatidic acid or LPA). Third, the enzyme 1-acyl-sn-glycerol-3-phosphate acyltransferase converts LPA into phosphatidic acid (PA or 1,2-diacyl-sn-glycerol 3-phosphate) by esterifying an acyl-group to the sn-2 position of the glycerol backbone. PA is then transferred to the inner mitochondrial membrane to continue cardiolipin synthesis. Fourth, magnesium-dependent phosphatidate cytidylyltransferase catalyzes the conversion of PA into CDP-diacylglycerol. Fifth, CDP-diacylglycerol--glycerol-3-phosphate 3-phosphatidyltransferase synthesizes phosphatidylglycerophosphate (PGP). Sixth, phosphatidylglycerophosphatase and protein-tyrosine phosphatase dephosphorylates PGP to form phosphatidylglycerol (PG). Last, cardiolipin synthase catalyzes the synthesis of cardiolipin by transferring a phosphatidyl group from a second CDP-diacylglycerol to PG. It requires a divalent metal cation cofactor.

## References
PMID 3027100, PMID 3755721, PMID 3015943, PMID 1721057, PMID 16682971, PMID 16141072